Propanoate metabolism in Microlunatus phosphovorus NM-1
Subsystem of KBase model GCF_000270245.1, a genome-scale metabolic model of Microlunatus phosphovorus NM-1. It holds 10 reactions and 10 genes.
The model file names no subsystems; reactions are grouped by the subsystem or pathway that their identifiers have in BiGG, VMH, KEGG or MetaCyc, so a group may be only a fragment of its pathway.

1. 2-Methyl-3-oxopropanoate:NAD+ oxidoreductase (CoA-propanoylating), EC 1.2.1.27
   NAD + CoA + 3-Oxo-2-methylpropanoate <=> NADH + CO2 + Propionyl-CoA  (cytosol)
   Genes: MLP_RS11660 and MLP_RS19035

2. propanoyl-CoA:oxaloacetate C-propanoyltransferase (thioester-hydrolysing, 1-carboxyethyl-forming), EC 2.3.3.5, 4.1.3.31
   H2O + Oxaloacetate + Propionyl-CoA => CoA + H+ + 2-Methylcitrate  (cytosol)
   Genes: MLP_RS09840

3. 2-Hydroxybutane-1,2,3-tricarboxylate hydro-lyase, EC 4.2.1.79
   2-Methylcitrate <=> H2O + cis-2-Methylaconitate  (cytosol)
   Genes: MLP_RS09850

4. propanoyl-CoA:formate C-propanoyltransferase, EC 2.3.1.-, 2.3.1.54
   CoA + 2-Oxobutyrate <=> Formate + Propionyl-CoA  (cytosol)
   Genes: MLP_RS16125

5. propanoyl-CoA:phosphate propanoyltransferase, EC 2.3.1.-, 2.3.1.222, 2.3.1.8
   Phosphate + Propionyl-CoA <=> CoA + Propionyl phosphate  (cytosol)
   Genes: MLP_RS00630

6. ATP:propanoate phosphotransferase, EC 2.7.2.1, 2.7.2.15
   ATP + Propionate <=> ADP + Propionyl phosphate  (cytosol)
   Genes: MLP_RS00625

7. Propanoate:CoA ligase (ADP-forming), EC 6.2.1.13
   ATP + CoA + Propionate <=> ADP + Phosphate + Propionyl-CoA  (cytosol)
   Genes: MLP_RS10730 and MLP_RS24035

8. (2S,3R)-3-hydroxybutane-1,2,3-tricarboxylate pyruvate-lyase (succinate-forming), EC 4.1.3.30
   Methylisocitrate <=> Pyruvate + Succinate  (cytosol)
   Genes: MLP_RS09845

9. ATP:propanoate adenylyltransferase, EC 6.2.1.1, 6.2.1.17
   PPi + Propionyladenylate => ATP + Propionate  (cytosol)
   Genes: MLP_RS10730 and MLP_RS24035

10. Propionyladenylate:CoA propionyltransferase, EC 6.2.1.1, 6.2.1.17
   CoA + Propionyladenylate => AMP + H+ + Propionyl-CoA  (cytosol)
   Genes: MLP_RS10730 and MLP_RS24035

Genes: MLP_RS11660, MLP_RS19035, MLP_RS09840, MLP_RS09845, MLP_RS16125, MLP_RS00630, MLP_RS10730, MLP_RS24035, MLP_RS09850, MLP_RS00625